Path2Models BMID000000142699: Pantothenate and CoA biosynthesis
Organism: Helicobacter pylori Shi112
16 reactions and 10 genes.
The model assigns no subsystems; reactions are grouped by the KEGG pathway of their KEGG reaction, so a group may be only a fragment of its pathway. Arrows are two-way because the pipeline did not curate directions.

1. L-Valine:2-oxoglutarate aminotransferase, EC 2.6.1.42, 2.6.1.6
   3-methyl-2-oxobutanoate + L-glutamate <=> L-valine zwitterion + 2-oxoglutarate  (intracellular)
   Genes: HPSH112_07435
   KEGG R01214

2. L-aspartate 1-carboxy-lyase (beta-alanine-forming), EC 4.1.1.11, 4.1.1.15
   H(+) + L-aspartate(1-) <=> CO(2) + beta-alanine zwitterion  (intracellular)
   Genes: HPSH112_00165
   KEGG R00489

3. (R)-Pantoate:beta-alanine ligase (AMP-forming), EC 6.3.2.1
   H(+) + diphosphate(3-) + AMP + (R)-pantothenate <=> beta-alanine zwitterion + ATP + (R)-pantoate  (intracellular)
   Genes: HPSH112_00030
   KEGG R02473

4. Pantothenate amidohydrolase, EC 3.5.1.22
   H2O + (R)-pantothenate <=> beta-alanine zwitterion + (R)-pantoate  (intracellular)
   Genes: HPSH112_00030
   KEGG R02474

5. N-[(R)-4'-Phosphopantothenoyl]-L-cysteine carboxy-lyase, EC 4.1.1.36
   H(+) + N-[(R)-4-phosphonatopantothenoyl]-L-cysteinate <=> CO(2) + D-pantetheine 4'-phosphate  (intracellular)
   Genes: HPSH112_02780
   KEGG R03269

6. ATP:pantothenate 4'-phosphotransferase, EC 2.7.1.33, 2.7.1.34
   H(+) + D-pantetheine 4'-phosphate + ADP <=> pantetheine + ATP  (intracellular)
   Genes: HPSH112_02695
   KEGG R02971

7. ATP:pantetheine-4'-phosphate adenylyltransferase, EC 2.7.7.3
   H(+) + ATP + D-pantetheine 4'-phosphate <=> diphosphate(3-) + 3'-dephospho-CoA(2-)  (intracellular)
   Genes: HPSH112_07470
   KEGG R03035

8. ATP:dephospho-CoA 3'-phosphotransferase, EC 2.7.1.24
   H(+) + CoA + ADP <=> ATP + 3'-dephospho-CoA(2-)  (intracellular)
   Genes: HPSH112_02830
   KEGG R00130

9. Dephospho-CoA nucleotidohydrolase, EC 3.6.1.9
   H2O + 3'-dephospho-CoA(2-) <=> 2 H(+) + AMP + D-pantetheine 4'-phosphate  (intracellular)
   Genes: HPSH112_07470
   KEGG R03036

10. (R)-4'-Phosphopantothenate:L-cysteine ligase, EC 6.3.2.5
   H(+) + diphosphate(3-) + AMP + N-[(R)-4-phosphonatopantothenoyl]-L-cysteinate <=> ATP + (R)-4'-phosphopantothenate + L-cysteine zwitterion  (intracellular)
   Genes: HPSH112_02780
   KEGG R04230

11. (R)-4'-Phosphopantothenate:L-cysteine ligase, EC 6.3.2.5
   (R)-4'-phosphopantothenate + L-cysteine zwitterion + CTP(3-) <=> H(+) + diphosphate(3-) + CMP + N-[(R)-4-phosphonatopantothenoyl]-L-cysteinate  (intracellular)
   Genes: HPSH112_02780
   KEGG R04231

12. ATP:pantothenate 4'-phosphotransferase, EC 2.7.1.33
   H(+) + N-[(R)-4-phosphonatopantothenoyl]-L-cysteinate + ADP <=> ATP + N-[(R)-pantothenoyl]-L-cysteinate  (intracellular)
   Genes: HPSH112_02695
   KEGG R04391

13. ATP:pantothenate 4'-phosphotransferase, EC 2.7.1.33
   H(+) + (R)-4'-phosphopantothenate + ADP <=> ATP + (R)-pantothenate  (intracellular)
   Genes: HPSH112_02695
   KEGG R03018

14. CoA:apo-[acyl-carrier-protein] pantetheinephosphotransferase, EC 2.7.8.-, 2.7.8.7
   CoA + apo-[acyl-carrier protein] <=> adenosine 3',5'-bisphosphate + holo-[acyl-carrier protein]  (intracellular)
   Genes: HPSH112_02965
   KEGG R01625

15. 5,10-Methylenetetrahydrofolate:3-methyl-2-oxobutanoate hydroxymethyltransferase, EC 2.1.2.11
   (6R)-5,10-methylenetetrahydrofolate + H2O + 3-methyl-2-oxobutanoate <=> (6S)-5,6,7,8-tetrahydrofolate + 2-dehydropantoate  (intracellular)
   Genes: HPSH112_02220
   KEGG R01226

16. 2,3-Dihydroxy-3-methylbutanoate:NADP+ oxidoreductase (isomerizing), EC 1.1.1.86
   H(+) + 2-acetyllactate + NADPH <=> NADP(+) + 2,3-dihydroxy-3-methylbutanoate  (intracellular)
   Genes: HPSH112_01950
   KEGG R03051, R04439

Genes: HPSH112_07435, HPSH112_00030, HPSH112_00165, HPSH112_02830, HPSH112_02965, HPSH112_02695, HPSH112_02780, HPSH112_02220, HPSH112_01950, HPSH112_07470